Lactobacillus rhamnosus strain Lrh26 (Tjmoutinho/Lactobacillus): Naphthalene degradation
Organism: Lacticaseibacillus rhamnosus
7 reactions and 3 genes.
The model file names no subsystems; reactions are grouped by the subsystem or pathway that their identifiers have in BiGG, VMH, KEGG or MetaCyc, so a group may be only a fragment of its pathway.

1. rxn04723, EC 1.2.1.-
   H2O + NAD + 3-Methylsalicylaldehyde <=> NADH + 2 H+ + 3-Methylsalicylate  (cytosol)
   Genes: 47715_._142_._peg_._165

2. (2-naphthyl)methanol:NAD+ oxidoreductase, EC 1.1.1.1
   NAD + (2-Naphthyl)methanol <=> NADH + H+ + 2-Naphthaldehyde  (cytosol)
   Genes: 47715_._142_._peg_._2571 or 47715_._142_._peg_._333

3. rxn04737, EC 1.2.1.-
   H2O + NAD + 2-Naphthaldehyde <=> NADH + 2 H+ + 2-Naphthoic acid  (cytosol)
   Genes: 47715_._142_._peg_._165

4. salicylaldehyde:NAD+ oxidoreductase, EC 1.2.1.-, 1.2.1.65
   H2O + NAD + Salicylaldehyde <=> NADH + 2 H+ + SALC  (cytosol)
   Genes: 47715_._142_._peg_._165

5. 1-hydroxymethylnaphthalene:NAD+ oxidoreductase, EC 1.1.1.1
   NAD + 1-Naphthalenemethanol <=> NADH + H+ + 1-Naphthaldehyde  (cytosol)
   Genes: 47715_._142_._peg_._2571 or 47715_._142_._peg_._333

6. rxn04727, EC 1.2.1.-
   H2O + NAD + 1-Naphthaldehyde <=> NADH + 2 H+ + 1-Naphthoic acid  (cytosol)
   Genes: 47715_._142_._peg_._165

7. rxn04744, EC 1.2.1.-
   H2O + NAD + 4-Hydroxymethylsalicylaldehyde <=> NADH + 2 H+ + 4-Hydroxymethylsalicylate  (cytosol)
   Genes: 47715_._142_._peg_._165